# Cardiolipin Biosynthesis CL(i-13:0/a-25:0/a-15:0/a-13:0) (SMP0056597, PW057515)

Organism: Homo sapiens
Category: Disease

## Summary
Cardiolipin (CL) is an important component of the inner mitochondrial membrane where it constitutes about 20% of the total lipid composition. It is essential for the optimal function of numerous enzymes that are involved in mitochondrial energy metabolism. (Wikipedia) Cardiolipin biosynthesis occurs mainly in the mitochondria, but there also exists an alternative synthesis route for CDP-diacylglycerol that takes place in the endoplasmic reticulum. This second route may supplement this pathway. All membrane-localized enzymes are coloured dark green in the image. First, dihydroxyacetone phosphate (or glycerone phosphate) from glycolysis is used by the cytosolic enzyme glycerol-3-phosphate dehydrogenase [NAD(+)] to synthesize sn-glycerol 3-phosphate. Second, the mitochondrial outer membrane enzyme glycerol-3-phosphate acyltransferase esterifies an acyl-group to the sn-1 position of sn-glycerol 3-phosphate to form 1-acyl-sn-glycerol 3-phosphate (lysophosphatidic acid or LPA). Third, the enzyme 1-acyl-sn-glycerol-3-phosphate acyltransferase converts LPA into phosphatidic acid (PA or 1,2-diacyl-sn-glycerol 3-phosphate) by esterifying an acyl-group to the sn-2 position of the glycerol backbone. PA is then transferred to the inner mitochondrial membrane to continue cardiolipin synthesis. Fourth, magnesium-dependent phosphatidate cytidylyltransferase catalyzes the conversion of PA into CDP-diacylglycerol. Fifth, CDP-diacylglycerol--glycerol-3-phosphate 3-phosphatidyltransferase synthesizes phosphatidylglycerophosphate (PGP). Sixth, phosphatidylglycerophosphatase and protein-tyrosine phosphatase dephosphorylates PGP to form phosphatidylglycerol (PG). Last, cardiolipin synthase catalyzes the synthesis of cardiolipin by transferring a phosphatidyl group from a second CDP-diacylglycerol to PG. It requires a divalent metal cation cofactor. Newly synthesized cardiolipins undergo remodeling, a process carried out by the enzyme tafazzin. A mutated tafazzin gene disrupts this post-synthetic remodeling and causes Barth syndrome (BTHS), an X-linked human disease (PMID: 16973164). BTHS patients seem to lack acyl specificity and consequently, many potential cardiolipin species can exist (PMID: 16226238).

## Reactions and transport
1. NADH + Dihydroxyacetone phosphate + Hydrogen Ion => NAD + Glycerol 3-phosphate; enzyme: Glycerol-3-phosphate dehydrogenase [NAD(+)], cytoplasmic (GPD1)
2. Isotridecanoyl-CoA + Glycerol 3-phosphate => Coenzyme A + LPA(i-13:0/0:0); enzyme: Glycerol-3-phosphate acyltransferase 1, mitochondrial (GPAM)
3. LPA(i-13:0/0:0) + Anteisopentacosanoyl-CoA => Coenzyme A + PA(i-13:0/a-25:0); enzyme: 1-acyl-sn-glycerol-3-phosphate acyltransferase epsilon (AGPAT5)
4. Cytidine triphosphate + PA(i-13:0/a-25:0) => CDP-DG(i-13:0/a-25:0) + Pyrophosphate; enzyme: Phosphatidate cytidylyltransferase 2 (CDS2); EC 2.7.7.41
5. CDP-DG(i-13:0/a-25:0) + Glycerol 3-phosphate => Cytidine monophosphate + PGP(i-13:0/a-25:0); enzyme: CDP-diacylglycerol--glycerol-3-phosphate 3-phosphatidyltransferase, mitochondrial (PGS1); EC 2.7.8.5
6. Water + PGP(i-13:0/a-25:0) => PG(i-13:0/a-25:0) + Phosphate; enzyme: Phosphatidylglycerophosphatase and protein-tyrosine phosphatase 1 (PTPMT1)
7. CDP-DG(a-15:0/a-13:0) + PG(i-13:0/a-25:0) => Cytidine monophosphate + CL(i-13:0/a-25:0/a-15:0/a-13:0); enzyme: Cardiolipin synthase (CRLS1)

## Linked pathways
Glycolysis via Dihydroxyacetone phosphate

## Proteins
Phosphatidate cytidylyltransferase 2 (CDS2, O95674); Cardiolipin synthase (CRLS1, Q9UJA2); CDP-diacylglycerol--glycerol-3-phosphate 3-phosphatidyltransferase, mitochondrial (PGS1, Q32NB8); Glycerol-3-phosphate acyltransferase 1, mitochondrial (GPAM, Q9HCL2); Glycerol-3-phosphate dehydrogenase [NAD(+)], cytoplasmic (GPD1, P21695); Phosphatidylglycerophosphatase and protein-tyrosine phosphatase 1 (PTPMT1, Q8WUK0); 1-acyl-sn-glycerol-3-phosphate acyltransferase epsilon (AGPAT5, Q9NUQ2)

## Metabolites
Anteisopentacosanoyl-CoA; CDP-DG(a-15:0/a-13:0); CDP-DG(i-13:0/a-25:0); CL(i-13:0/a-25:0/a-15:0/a-13:0); Coenzyme A; Cytidine monophosphate; Cytidine triphosphate; Dihydroxyacetone phosphate; Glycerol 3-phosphate; Hydrogen Ion; Isotridecanoyl-CoA; LPA(i-13:0/0:0); NAD; NADH; PA(i-13:0/a-25:0); PG(i-13:0/a-25:0); PGP(i-13:0/a-25:0); Phosphate; Pyrophosphate; Water

## References
PMID 16678169, PMID 21173190, PMID 22409430, PMID 18238778, PMID 16460752, PMID 24549054, PMID 7772607, PMID 14702039, PMID 17974005